Ribosome - Roseateles sp. L2-2
KEGG pathway rog03010
Organism: Roseateles sp. L2-2 (Prokaryotes > Bacteria > Betaproteobacteria > Roseateles)
Derived from the reference map by orthology, which does not show that the pathway is active here.
Only part of this genome's gene assignments is listed here.
Class: Genetic Information Processing > Translation

Genes:
rplJ (ACQZ13_03205): large subunit ribosomal protein L10 [K02864]
rplK (ACQZ13_03195): large subunit ribosomal protein L11 [K02867]
rplN (ACQZ13_03310): large subunit ribosomal protein L14 [K02874]
rplO (ACQZ13_03355): large subunit ribosomal protein L15 [K02876]
rplP (ACQZ13_03290): large subunit ribosomal protein L16 [K02878]
rplR (ACQZ13_03340): large subunit ribosomal protein L18 [K02881]
rplT (ACQZ13_09380): large subunit ribosomal protein L20 [K02887]
rplU (ACQZ13_25725): large subunit ribosomal protein L21 [K02888]
rplW (ACQZ13_03265): large subunit ribosomal protein L23 [K02892]
rplX (ACQZ13_03315): large subunit ribosomal protein L24 [K02895]
rpmA (ACQZ13_25720): large subunit ribosomal protein L27 [K02899]
rpmB (ACQZ13_18100): large subunit ribosomal protein L28 [K02902]
rpmC (ACQZ13_03295): large subunit ribosomal protein L29 [K02904]
rplC (ACQZ13_03255): large subunit ribosomal protein L3 [K02906]
rpmD (ACQZ13_03350): large subunit ribosomal protein L30 [K02907]
rpmG (ACQZ13_18105): large subunit ribosomal protein L33 [K02913]
rpmH (ACQZ13_28945): large subunit ribosomal protein L34 [K02914]
rpmJ (ACQZ13_03370): large subunit ribosomal protein L36 [K02919]
rplE (ACQZ13_03320): large subunit ribosomal protein L5 [K02931]
rplL (ACQZ13_03210): large subunit ribosomal protein L7/L12 [K02935]
rplI (ACQZ13_09980): large subunit ribosomal protein L9 [K02939]
rpsA (ACQZ13_11815): small subunit ribosomal protein S1 [K02945]
rpsL (ACQZ13_03230): small subunit ribosomal protein S12 [K02950]
rpsM (ACQZ13_03375): small subunit ribosomal protein S13 [K02952]
rpsN (ACQZ13_03325): small subunit ribosomal protein S14 [K02954]
rpsP (ACQZ13_20300): small subunit ribosomal protein S16 [K02959]
rpsQ (ACQZ13_03300): small subunit ribosomal protein S17 [K02961]
rpsR (ACQZ13_09975): small subunit ribosomal protein S18 [K02963]
rpsS (ACQZ13_03275): small subunit ribosomal protein S19 [K02965]
rpsB (ACQZ13_09865): small subunit ribosomal protein S2 [K02967]
rpsU (ACQZ13_18020): small subunit ribosomal protein S21 [K02970]
rpsC (ACQZ13_03285): small subunit ribosomal protein S3 [K02982]
rpsD (ACQZ13_03385): small subunit ribosomal protein S4 [K02986]
rpsE (ACQZ13_03345): small subunit ribosomal protein S5 [K02988]
rpsF (ACQZ13_09965): small subunit ribosomal protein S6 [K02990]
rpsG (ACQZ13_03235): small subunit ribosomal protein S7 [K02992]
rpsH (ACQZ13_03330): small subunit ribosomal protein S8 [K02994]
rpsI (ACQZ13_26075): small subunit ribosomal protein S9 [K02996]
